A KEGG organism pathway
Organism: Rhodococcus sp. M8 (Prokaryotes > Bacteria > Actinomycetota > Rhodococcus)
Projected from a reference pathway through KEGG orthologs, so not all of it need apply to this organism.
Only part of this genome's gene assignments is listed here.

Reactions:
dTDP-glucose => dTDP-4-oxo-6-deoxy-D-glucose. dTDP-glucose <=> dTDP-4-oxo-6-deoxy-D-glucose + H2O (R06513, EC 4.2.1.46). Catalysed by dTDP-glucose 4,6-dehydratase: rfbB (ISO16_18865).

The pathway described above: Acarbose and validamycin biosynthesis - Rhodococcus sp. M8
KEGG pathway rhmm00525
Class: Metabolism > Biosynthesis of other secondary metabolites
